AGORA 1.03 Methanobrevibacter ruminantium M1: Pentose phosphate pathway
Organism: Methanobrevibacter ruminantium M1
9 reactions and 7 genes.

- 2-deoxy-D-ribose 5-phosphate(2-) ⇌ acetaldehyde + Glyceraldehyde 3-phosphate in the cytosol. 2-Deoxy-D-ribose-5-phosphate acetaldehyde-lyase, encoded by g.224117.CDS.1238.
- Glyceraldehyde 3-phosphate + Sedoheptulose 7-phosphate ⇌ D-Erythrose 4-phosphate + D-Fructose 6-phosphate in the cytosol. Transaldolase (EC 2.2.1.2), no gene assigned.
- alpha-D-Ribose 5-phosphate + D-xylulose 5-phosphate(2-) ⇌ Glyceraldehyde 3-phosphate + Sedoheptulose 7-phosphate in the cytosol. Transketolase (EC 2.2.1.1), encoded by unknown gene.
- alpha-D-Ribose 1-phosphate ⇌ alpha-D-Ribose 5-phosphate in the cytosol. Phosphopentomutase (EC 5.4.2, 5.4.2.2, 5.4.2.7), no gene assigned.
- ATP + alpha-D-Ribose 5-phosphate ⇌ AMP + H+ + 5-Phospho-alpha-D-ribose 1-diphosphate in the cytosol. Phosphoribosylpyrophosphate Synthetase (EC 2.7.6.1), encoded by g.224117.CDS.1540.
- alpha-D-Ribose 5-phosphate ⇌ D-ribulose 5-phosphate(2-) in the cytosol. Ribose-5-Phosphate Isomerase (EC 5.3.1.6), encoded by g.224117.CDS.904.
- D-ribulose 5-phosphate(2-) ⇌ D-xylulose 5-phosphate(2-) in the cytosol. Ribulose 5-Phosphate 3-Epimerase (EC 5.1.3.1), encoded by g.224117.CDS.930 or g.224117.CDS.1233.
- ATP + D-ribulose → ADP + H+ + D-ribulose 5-phosphate(2-) in the cytosol. D-Ribulokinase, encoded by g.224117.CDS.1098.
- NAD+ + xylitol ⇌ H+ + NADH + D-xylulose in the cytosol. Xylitol Dehydrogenase (D-Xyulose-Forming), encoded by g.224117.CDS.1128.